Cardiolipin Biosynthesis CL(16:0/20:3(11Z,14Z,17Z)/20:4(5Z,8Z,11Z,14Z)/18:4(6Z,9Z,12Z,15Z)) (SMP0207315)

Organism: Homo sapiens
Category: Metabolic

Summary
Cardiolipin (CL) is an important component of the inner mitochondrial membrane where it constitutes about 20% of the total lipid composition. It is essential for the optimal function of numerous enzymes that are involved in mitochondrial energy metabolism (Wikipedia). Cardiolipin biosynthesis occurs mainly in the mitochondria, but there also exists an alternative synthesis route for CDP-diacylglycerol that takes place in the endoplasmic reticulum. This second route may supplement this pathway. All membrane-localized enzymes are coloured dark green in the image. First, dihydroxyacetone phosphate (or glycerone phosphate) from glycolysis is used by the cytosolic enzyme glycerol-3-phosphate dehydrogenase [NAD(+)] to synthesize sn-glycerol 3-phosphate. Second, the mitochondrial outer membrane enzyme glycerol-3-phosphate acyltransferase esterifies an acyl-group to the sn-1 position of sn-glycerol 3-phosphate to form 1-acyl-sn-glycerol 3-phosphate (lysophosphatidic acid or LPA). Third, the enzyme 1-acyl-sn-glycerol-3-phosphate acyltransferase converts LPA into phosphatidic acid (PA or 1,2-diacyl-sn-glycerol 3-phosphate) by esterifying an acyl-group to the sn-2 position of the glycerol backbone. PA is then transferred to the inner mitochondrial membrane to continue cardiolipin synthesis. Fourth, magnesium-dependent phosphatidate cytidylyltransferase catalyzes the conversion of PA into CDP-diacylglycerol. Fifth, CDP-diacylglycerol--glycerol-3-phosphate 3-phosphatidyltransferase synthesizes phosphatidylglycerophosphate (PGP). Sixth, phosphatidylglycerophosphatase and protein-tyrosine phosphatase dephosphorylates PGP to form phosphatidylglycerol (PG). Last, cardiolipin synthase catalyzes the synthesis of cardiolipin by transferring a phosphatidyl group from a second CDP-diacylglycerol to PG. It requires a divalent metal cation cofactor.

Proteins
Glycerol-3-phosphate dehydrogenase [NAD(+)], cytoplasmic (GPD1, P21695); 1-Acyl-sn-glycerol-3-phosphate acyltransferase epsilon (AGPAT5, Q9NUQ2); Phosphatidate cytidylyltransferase 2 (CDS2, O95674); CDP-diacylglycerol--glycerol-3-phosphate 3-phosphatidyltransferase, mitochondrial (PGS1, Q32NB8); Phosphatidylglycerophosphatase and protein-tyrosine phosphatase 1 (PTPMT1, Q8WUK0); Cardiolipin synthase (CRLS1, Q9UJA2); Glycerol-3-phosphate acyltransferase

Genes in the diagram
GPAM

Metabolites
Coenzyme A; Cytidine monophosphate; Cytidine triphosphate; Dihydroxyacetone phosphate; Eicosatrienoyl-CoA; Glycerol 3-phosphate; Hydrogen Ion; LysoPA(16:0/0:0); NAD; NADH; PG(16:0/16:0); Phosphate; Pyrophosphate; Water

Reactions among these elements
1. Dihydroxyacetone phosphate + NADH => Glycerol 3-phosphate + NAD; enzyme: Glycerol-3-phosphate dehydrogenase [NAD(+)], cytoplasmic (GPD1)

References
PMID 16678169, PMID 21173190, PMID 22409430, PMID 18238778, PMID 16460752, PMID 24549054, PMID 7772607, PMID 14702039, PMID 17974005